One subsystem of Path2Models BMID000000142830, a genome-scale metabolic model of Rickettsia prowazekii str. Breinl: 7 reactions and 1 gene.
The model assigns no subsystems; reactions are grouped by the KEGG pathway of their KEGG reaction, so a group may be only a fragment of its pathway. Arrows are two-way because the pipeline did not curate directions.

reaction | equation | compartment | EC | gene rule | PMID
L-Phenylalanine:2-oxoglutarate aminotransferase | 2-oxoglutarate + L-phenylalanine ⇌ keto-phenylpyruvate + L-glutamate | intracellular | 2.6.1.1, 2.6.1.24, 2.6.1.42, 2.6.1.5, 2.6.1.57, 2.6.1.58, 2.6.1.60, 2.6.1.7, 2.6.1.9 | H375_5400 | -
L-tyrosine:2-oxoglutarate aminotransferase | 2-oxoglutarate + L-tyrosine zwitterion ⇌ 3-(4-hydroxyphenyl)pyruvate + L-glutamate | intracellular | 2.6.1.1, 2.6.1.5, 2.6.1.57, 2.6.1.9 | H375_5400 | -
L-Tyrosine:oxygen oxidoreductase (deaminating) | H(+) + H2O + dioxygen + L-tyrosine zwitterion ⇌ H(+) + NH4(+) + 3-(4-hydroxyphenyl)pyruvate + hydrogen peroxide | intracellular | 1.4.3.2 | H375_5400 | -
L-tyrosine:pyruvate aminotransferase | pyruvate + L-tyrosine zwitterion ⇌ 3-(4-hydroxyphenyl)pyruvate + L-alanine zwitterion | intracellular | 2.6.1.58 | H375_5400 | -
L-phenylalanine:pyruvate aminotransferase | pyruvate + L-phenylalanine ⇌ keto-phenylpyruvate + L-alanine zwitterion | intracellular | 2.6.1.58 | H375_5400 | -
L-phenylalanine:NAD+ oxidoreductase (deaminating) | H2O + NAD(+) + L-phenylalanine ⇌ H(+) + NADH(2-) + NH4(+) + keto-phenylpyruvate | intracellular | 1.4.1.20, 1.4.1.9 | H375_5400 | -
L-Phenylalanine:oxygen oxidoreductase (deaminating) | H2O + dioxygen + L-phenylalanine ⇌ NH4(+) + keto-phenylpyruvate + hydrogen peroxide | intracellular | 1.4.3.2 | H375_5400 | -

Subsystem: Phenylalanine, tyrosine and tryptophan biosynthesis